One subsystem of AGORA2 Enterococcus faecium HM1072, a genome-scale metabolic model of Enterococcus faecium HM1072, version 2.01: 12 reactions and 17 genes.

- S-Adenosyl-L-homocysteine + H2O ⇌ Adenine + S-Ribosyl-L-homocysteine in the cytosol. S-adenosylhomocysteine nucleosidase reversible (EC 3.2.2.9), encoded by SSM_RS13035 and SSM_RS13035.
- S-Ribosyl-L-homocysteine → 4,5-dihydroxy-2,3-pentanedione + L-homocysteine in the cytosol. S-ribosylhomocysteine cleavage enzyme (EC 4.4.1.21), encoded by SSM_RS13345.
- L-homocysteine + L-serine → L-cystathionine + H2O in the cytosol. Cystathionine Beta-Synthase (EC 4.2.1.22), encoded by 1157487.3.1639_8.peg or 1157487.3.1969_5.peg.
- L-cystathionine + H2O → 2-Oxobutanoate + L-cysteine + Ammonium in the cytosol. Cystathionine G-Lyase (EC 4.4.1.1), encoded by SSM_RS13340.
- L-cysteine + H2O → Hydrogen sulfide + Ammonium + Pyruvate in the cytosol. Cysteine Desulfhydrase (EC 4.4.1.1), encoded by SSM_RS13340 or SSM_RS07855.
- O-Acetyl-L-serine + Hydrogen sulfide → Acetate + L-cysteine + H+ in the cytosol. cysteine synthase (EC 2.5.1.47), encoded by 1157487.3.1639_8.peg or 1157487.3.1969_5.peg.
- O-Acetyl-L-serine + Reduced thioredoxin + thiosulfate(2-) ⇌ Acetate + L-cysteine + H+ + Sulfite + Oxidized thioredoxin in the cytosol. cysteine synthase (Thiosulfate) (EC 2.5.1.47), encoded by SSM_RS14945.
- L-Methionine Sulfoxide + Reduced thioredoxin ⇌ H2O + L-methionine + Oxidized thioredoxin in the cytosol. L-methionine-S-oxide reductase, reversible (EC 1.8.4.13, 1.8.4.14), encoded by SSM_RS08325 or SSM_RS05275 or SSM_RS14055.
- ATP + H2O + L-methionine → S-Adenosyl-L-methionine + phosphate + Diphosphate in the cytosol. Methionine Adenosyltransferase (EC 2.5.1.6), encoded by SSM_RS09500.
- 5 Methyltetrahydropteroyltri L glutamate + L-homocysteine → L-methionine + Tetrahydropteroyltri L glutamate in the cytosol. 5 methyltetrahydropteroyltriglutamate homocysteine S methyltransferase (EC 2.1.1.14), encoded by 1157487.3.1410_20.peg.
- Acetyl-CoA + L-serine → O-Acetyl-L-serine + CoA in the cytosol. Serine acetyltransferase (EC 2.3.1.30), encoded by 1157487.3.1632_3.peg or 1157487.3.745_2.peg or 1157487.3.764_1.peg.
- L-serine → Ammonium + Pyruvate in the cytosol. L-Serine Ammonia-Lyase Ec:4.3.1.17, encoded by SSM_RS06660 and SSM_RS06665.

Subsystem: Methionine and cysteine metabolism